One subsystem of P2_A1 (Mvgnu/glyclact), a genome-scale metabolic model of an organism or community that the file does not name: 7 reactions and 4 genes.
The model file names no subsystems; reactions are grouped by the subsystem or pathway that their identifiers have in BiGG, VMH, KEGG or MetaCyc, so a group may be only a fragment of its pathway.

1. Beta glucosidase  cellobiose, EC 3.2.1.21, 3.2.1.74
   Cellobiose + H2O => 2 D-Glucose  (extracellular space)
   Genes: JBDKMCIM_00853 or JBDKMCIM_01073

2. Beta glucosidase  methyl alpha D glucoside, EC 3.2.1.21
   H2O + Alpha Methyl D glucoside => D-Glucose + Methanol  (extracellular space)
   Genes: JBDKMCIM_01073

3. Beta glucosidase, EC 3.2.1.21
   H2O + Beta Methylglucoside => D-Glucose + Methanol  (extracellular space)
   Genes: JBDKMCIM_01073

4. FORAMD, EC 3.5.1.49
   Formamide + H2O => Formate + Ammonium  (cytosol)
   Genes: JBDKMCIM_03009

5. Gluconokinase, EC 2.7.1.12
   ATP + D Gluconate <=> 6-Phospho-D-gluconate + ADP + H+  (cytosol)

6. Methyl cis aconitase
   2-Methylcitrate <=> Methylisocitrate  (cytosol)

7. Salicin 6 phosphate glucohydrolase, EC 3.2.1.86
   H2O + Salicin 6-phosphate => 2 Hydroxymethyl phenol + D-Glucose 6-phosphate  (cytosol)
   Genes: JBDKMCIM_02007

Subsystem: Carbohydrates and related molecules